One subsystem of 281310.6 (emmamglass/PATHGENN), a genome-scale metabolic model of Haemophilus influenzae 86-028NP: 4 reactions and 1 gene.
The model file names no subsystems; reactions are grouped by the subsystem or pathway that their identifiers have in BiGG, VMH, KEGG or MetaCyc, so a group may be only a fragment of its pathway.
Identifiers like dia:Dtpsy_1592 are KEGG genes, often of other species, which seem to stand in for this genome's matching genes.

reaction | equation | compartment | EC | gene rule | PMID
1,3,4,6-Tetrachloro-1,4-cyclohexadiene chlorohydrolase | 1,3,4,6-Tetrachloro-1,4-cyclohexadiene + H2O <=> H+ + Cl- + 2,4,5-Trichloro-2,5-cyclohexadiene-1-ol | cytosol | 3.8.1.5 | dia:Dtpsy_1592 | -
LINB2-RXN | 2,4,5-Trichloro-2,5-cyclohexadiene-1-ol + H2O <=> 2,5-Dichloro-2,5-cyclohexadiene-1,4-diol + H+ + Cl- | cytosol | 3.8.1.5 | dia:Dtpsy_1592 | -
beta-hexachlorocyclohexane halidohydrolase | beta-BHC + H2O <=> beta-2,3,4,5,6-Pentachlorocyclohexanol + H+ + Cl- | cytosol | 3.8.1.5 | dia:Dtpsy_1592 | -
beta-2,3,4,5,6-Pentachlorocyclohexanol halidohydrolase | H2O + beta-2,3,4,5,6-Pentachlorocyclohexanol <=> beta-2,3,5,6-Tetrachloro-1,4-cyclohexanediol + H+ + Cl- | cytosol | 3.8.1.5 | dia:Dtpsy_1592 | -

Subsystem: Chlorocyclohexane and chlorobenzene degradation